Pathway: Metabolic pathways - Rhodobiaceae bacterium SMS8 (part 5 of 7)
KEGG pathway rbs01100
Organism: Rhodobiaceae bacterium SMS8 (Prokaryotes > Bacteria > Alphaproteobacteria > unclassified Rhodobiaceae)
The steps and any description are KEGG's general ones. This genome's genes are matched to them by orthology.
Only part of this genome's gene assignments is listed here.

Guanine ribonucleotide degradation, GMP => Urate (module M00959, partly present)
(2) Guanosine <=> Guanine. Guanosine + Orthophosphate <=> Guanine + alpha-D-Ribose 1-phosphate (R02147, EC 2.4.2.1). Catalysed by purine-nucleoside/S-methyl-5'-thioadenosine phosphorylase / adenosine deaminase: yfiH.
(3) Guanine <=> Xanthine. Reaction R01676.
(4) Xanthine <=> Urate. Reaction R02103 or R02107.

CDP-Abe biosynthesis, Glc-1P => CDP-Abe (module M01030, partly present)
(1) D-Glucose 1-phosphate <=> CDP-glucose. CTP + D-Glucose 1-phosphate <=> Diphosphate + CDP-glucose (R00956, EC 2.7.7.33). Catalysed by glucose-1-phosphate cytidylyltransferase: rfbF (RHODOSMS8_00397).
(2) CDP-glucose <=> CDP-4-dehydro-6-deoxy-D-glucose. CDP-glucose <=> CDP-4-dehydro-6-deoxy-D-glucose + H2O (R02426, EC 4.2.1.45). Catalysed by CDP-glucose 4,6-dehydratase: rfbG (RHODOSMS8_00396).
(3) CDP-4-dehydro-6-deoxy-D-glucose <=> CDP-4-dehydro-3,6-dideoxy-D-glucose. Reaction R03391 or R03392.
(4) CDP-4-dehydro-3,6-dideoxy-D-glucose <=> CDP-abequose. Reaction R08711.

Dimethylsulfoniopropionate (DMSP) degradation, demethylation pathway, DMSP => methanethiol (module M00990, partly present)
(1) S,S-Dimethyl-beta-propiothetin <=> 3-(Methylthio)propanoate. Reaction R10333.
(2) 3-(Methylthio)propanoate <=> 3-(Methylthio)propanoyl-CoA. ATP + 3-(Methylthio)propanoate + CoA <=> AMP + Diphosphate + 3-(Methylthio)propanoyl-CoA (R10820, EC 6.2.1.44). Catalysed by 3-(methylthio)propionyl---CoA ligase: RHODOSMS8_02249.
(3) 3-(Methylthio)propanoyl-CoA <=> 3-(Methylthio)acryloyl-CoA. 3-(Methylthio)propanoyl-CoA + Acceptor <=> 3-(Methylthio)acryloyl-CoA + Reduced acceptor (R11130, EC 1.3.99.41). Catalysed by 3-(methylsulfanyl)propanoyl-CoA dehydrogenase: dmdC (RHODOSMS8_00316).
(4) 3-(Methylthio)acryloyl-CoA <=> Methanethiol + Acetaldehyde. Reaction R10936.

dTDP-6-deoxy-L-Tal biosynthesis, Glc-1P => dTDP-6-deoxy-L-Tal (module M01022, partly present)
(1) D-Glucose 1-phosphate <=> dTDP-glucose. Reaction R02328.
(2) dTDP-glucose <=> dTDP-4-oxo-6-deoxy-D-glucose. dTDP-glucose <=> dTDP-4-oxo-6-deoxy-D-glucose + H2O (R06513, EC 4.2.1.46). Catalysed by dTDP-glucose 4,6-dehydratase: strE (RHODOSMS8_00387).
(3) dTDP-4-oxo-6-deoxy-D-glucose <=> dTDP-4-dehydro-beta-L-rhamnose (R06514, EC 5.1.3.13). Catalysed by dTDP-4-dehydrorhamnose 3,5-epimerase: strM (RHODOSMS8_00395).
(4) dTDP-4-dehydro-beta-L-rhamnose <=> dTDP-6-deoxy-beta-L-talose. Reaction R10190 or R02776.

UDP-MurNAc biosynthesis, anhMurNAc => UDP-MurNAc (module M00996, partly present)
(1) 1,6-Anhydro-N-acetyl-beta-muramate <=> N-Acetylmuramic acid 6-phosphate. ATP + 1,6-Anhydro-N-acetyl-beta-muramate + H2O <=> ADP + N-Acetylmuramic acid 6-phosphate (R12755, EC 2.7.1.170). Catalysed by anhydro-N-acetylmuramic acid kinase: anmK (RHODOSMS8_00777).
(2) N-Acetylmuramic acid 6-phosphate <=> N-Acetylmuramate. Reaction R11785.
(3) N-Acetylmuramate <=> N-Acetylmuramic acid alpha-1-phosphate. Reaction R11024.
(4) N-Acetylmuramic acid alpha-1-phosphate <=> UDP-N-acetylmuramate. N-Acetylmuramic acid alpha-1-phosphate + UTP <=> UDP-N-acetylmuramate + Diphosphate (R11025, EC 2.7.7.99). Catalysed by N-acetyl-alpha-D-muramate 1-phosphate uridylyltransferase: hddC (RHODOSMS8_03333).

Further reactions
(25R)-3alpha,7alpha,12alpha-Trihydroxy-5beta-cholestan-26-oyl-CoA <=> (25S)-3alpha,7alpha,12alpha-Trihydroxy-5beta-cholestan-26-oyl-CoA (R08734, EC 5.1.99.4). Catalysed by alpha-methylacyl-CoA racemase: smtB (RHODOSMS8_01024).
(25R)-3alpha,7alpha-Dihydroxy-5beta-cholestanoyl-CoA <=> (25S)-3alpha,7alpha-Dihydroxy-5beta-cholestanoyl-CoA (R08739, EC 5.1.99.4). Catalysed by alpha-methylacyl-CoA racemase: smtB.
7,9,12-Octaketide intermediate 3 <=> Octaketide bicyclic intermediate. 7,9,12-Octaketide intermediate 3 <=> Octaketide bicyclic intermediate + H2O (R09305, EC 4.-.-.-). Catalysed by cyclase: gloB (RHODOSMS8_02618).
2-Oxoglutarate <=> L-Glutamate. L-Glutamate + NADP+ + H2O <=> 2-Oxoglutarate + Ammonia + NADPH + H+ (R00248, EC 1.4.1.13). Catalysed by glutamate synthase (NADPH) large chain: gltB (RHODOSMS8_02352); glutamate synthase (NADPH) small chain: gltD (RHODOSMS8_02353).
5'-Methylthioadenosine <=> S-Methyl-5-thio-D-ribose 1-phosphate. 5'-Methylthioadenosine + Orthophosphate <=> Adenine + S-Methyl-5-thio-D-ribose 1-phosphate (R01402, EC 2.4.2.28). Catalysed by 5'-methylthioadenosine phosphorylase: mtnP (RHODOSMS8_02059); purine-nucleoside/S-methyl-5'-thioadenosine phosphorylase / adenosine deaminase: yfiH.
S-Methyl-5-thio-D-ribose 1-phosphate <=> S-Methyl-5-thio-D-ribulose 1-phosphate (R04420, EC 5.3.1.23). Catalysed by methylthioribose-1-phosphate isomerase: mtnA (RHODOSMS8_02057).
Uroporphyrinogen III <=> Precorrin 2. 2 S-Adenosyl-L-methionine + Uroporphyrinogen III <=> 2 S-Adenosyl-L-homocysteine + Precorrin 2 (R03194, EC 2.1.1.107). Catalysed by uroporphyrin-III C-methyltransferase: cobA (RHODOSMS8_00574).
Precorrin 2 <=> Sirohydrochlorin. Precorrin 2 + NAD+ <=> Sirohydrochlorin + NADH + H+ (R03947, EC 1.3.1.76). Catalysed by precorrin-2 dehydrogenase: cysG (RHODOSMS8_01379).
5-Oxopentanoate <=> Glutarate. 5-Oxopentanoate + NAD+ + H2O <=> Glutarate + NADH + H+ (R02401, EC 1.2.1.20). Catalysed by succinate-semialdehyde dehydrogenase / glutarate-semialdehyde dehydrogenase: davD.
Glutarate <=> Glutaryl-CoA. Glutarate + Succinyl-CoA <=> Glutaryl-CoA + Succinate (R13035, EC 2.8.3.-). Catalysed by glutaryl-CoA transferase: uctC (RHODOSMS8_03418).
Glutaryl-CoA <=> Crotonoyl-CoA. Glutaryl-CoA + Electron-transferring flavoprotein <=> Crotonoyl-CoA + Reduced electron-transferring flavoprotein + CO2 (R02488, EC 1.3.8.6). Catalysed by glutaryl-CoA dehydrogenase: mmgC (RHODOSMS8_00409).
Hydrogenobyrinate a,c diamide <=> Cob(II)yrinate a,c diamide. Hydrogenobyrinate a,c diamide + Cobalt ion + ATP + H2O <=> Cob(II)yrinate a,c diamide + Orthophosphate + ADP + H+ (R05227, EC 6.6.1.2). Catalysed by cobaltochelatase CobS: cobS (RHODOSMS8_02562); cobaltochelatase CobT: cobT (RHODOSMS8_02563).
alpha-D-Glucose 6-phosphate <=> beta-D-Glucose 6-phosphate (R02739, EC 5.3.1.9). Catalysed by glucose-6-phosphate isomerase: pgi.
D-Ribulose 1-phosphate <=> Glycerone phosphate. D-Ribulose 1-phosphate <=> Glycerone phosphate + Glycolaldehyde (R12696, EC 4.1.2.17). Catalysed by L-fuculose-phosphate aldolase: fucA (RHODOSMS8_02056).
1-Deoxy-D-xylulose 5-phosphate + Iminoglycine + Thiocarboxy-[sulfur-carrier protein] <=> 2-[(2R,5Z)-2-Carboxy-4-methylthiazol-5(2H)-ylidene]ethyl phosphate. 1-Deoxy-D-xylulose 5-phosphate + Iminoglycine + Thiocarboxy-[sulfur-carrier protein] <=> 2-[(2R,5Z)-2-Carboxy-4-methylthiazol-5(2H)-ylidene]ethyl phosphate + Sulfur-carrier protein + 2 H2O (R10247, EC 2.8.1.10). Catalysed by thiazole synthase: thiG (RHODOSMS8_00742).
Demethylmenaquinol <=> Menaquinol. Demethylmenaquinol + S-Adenosyl-L-methionine <=> Menaquinol + S-Adenosyl-L-homocysteine (R09736, EC 2.1.1.163). Catalysed by demethylmenaquinone methyltransferase / 2-methoxy-6-polyprenyl-1,4-benzoquinol methylase: ubiE.
UDP-glucose <=> UDP-glucuronate. UDP-glucose + H2O + 2 NAD+ <=> UDP-glucuronate + 2 NADH + 2 H+ (R00286, EC 1.1.1.22). Catalysed by UDPglucose 6-dehydrogenase: rkpK (RHODOSMS8_03299).
trans-Cinnamate <=> cis-3-(3-Carboxyethenyl)-3,5-cyclohexadiene-1,2-diol. trans-Cinnamate + Oxygen + NADH + H+ <=> cis-3-(3-Carboxyethenyl)-3,5-cyclohexadiene-1,2-diol + NAD+ (R06783, EC 1.14.12.19). Catalysed by 3-phenylpropionate/trans-cinnamate dioxygenase ferredoxin reductase component: camA (RHODOSMS8_03330).
2-(1,2-Epoxy-1,2-dihydrophenyl)acetyl-CoA <=> 2-Oxepin-2(3H)-ylideneacetyl-CoA (R09837, EC 5.3.3.18). Catalysed by 2-(1,2-epoxy-1,2-dihydrophenyl)acetyl-CoA isomerase: paaG (RHODOSMS8_00373).
3-Oxo-5,6-dehydrosuberyl-CoA <=> 5-Carboxy-2-pentenoyl-CoA. 3-Oxo-5,6-dehydrosuberyl-CoA + CoA <=> 5-Carboxy-2-pentenoyl-CoA + Acetyl-CoA (R09839, EC 2.3.1.223). Catalysed by 2-(1,2-epoxy-1,2-dihydrophenyl)acetyl-CoA isomerase: paaG.
5-Carboxy-2-pentenoyl-CoA <=> (3S)-3-Hydroxyadipyl-CoA. 5-Carboxy-2-pentenoyl-CoA + H2O <=> (3S)-3-Hydroxyadipyl-CoA (R06942, EC 4.2.1.17). Catalysed by enoyl-CoA hydratase: echA8.
(3S)-3-Hydroxyadipyl-CoA <=> 3-Oxoadipyl-CoA. (3S)-3-Hydroxyadipyl-CoA + NAD+ <=> 3-Oxoadipyl-CoA + NADH + H+ (R06941, EC 1.1.1.157). Catalysed by 3-hydroxybutyryl-CoA dehydrogenase: mmgB (RHODOSMS8_02669).
Coproporphyrin III <=> Fe-coproporphyrin III. Fe-coproporphyrin III + 2 H+ <=> Coproporphyrin III + Fe2+ (R11329, EC 4.99.1.9). Catalysed by protoporphyrin/coproporphyrin ferrochelatase: hemH.
Oxaloacetate <=> L-Aspartate. L-Aspartate + 2-Oxoglutarate <=> Oxaloacetate + L-Glutamate (R00355, EC 2.6.1.1). Catalysed by aspartate aminotransferase: RHODOSMS8_01991.
Glycine <=> 5-Aminolevulinate. Succinyl-CoA + Glycine <=> 5-Aminolevulinate + CoA + CO2 (R00830, EC 2.3.1.37). Catalysed by 5-aminolevulinate synthase: hemA (RHODOSMS8_01231).
N-Acetyl-L-citrulline <=> L-Citrulline. N-Acetyl-L-citrulline + H2O <=> Acetate + L-Citrulline (R09107, EC 3.5.1.16). Catalysed by acetylornithine deacetylase: argE.
Indoleglycerol phosphate <=> Indole. Indoleglycerol phosphate <=> Indole + D-Glyceraldehyde 3-phosphate (R02340, EC 4.2.1.20). Catalysed by tryptophan synthase alpha chain: trpA; tryptophan synthase beta chain: trpB.
Nitric oxide <=> Nitrous oxide. 2 Nitric oxide + 2 Ferrocytochrome c + 2 H+ <=> Nitrous oxide + 2 Ferricytochrome c + H2O (R00294, EC 1.7.2.5). Catalysed by nitric oxide reductase subunit B: norB (RHODOSMS8_01459).
Acetate <=> Acetyl-CoA. ATP + Acetate + CoA <=> AMP + Diphosphate + Acetyl-CoA (R00235, EC 6.2.1.1). Catalysed by acetyl-CoA synthetase: acsA (RHODOSMS8_03006).
5,10-Methylenetetrahydrofolate <=> 5-Methyltetrahydrofolate. 5-Methyltetrahydrofolate + NAD+ <=> 5,10-Methylenetetrahydrofolate + NADH + H+ (R07168, EC 1.5.1.54). Catalysed by methylenetetrahydrofolate reductase (NADH): metF (RHODOSMS8_01926).
2-Dehydro-3-deoxy-6-phospho-D-galactonate <=> D-Glyceraldehyde 3-phosphate. 2-Dehydro-3-deoxy-6-phospho-D-galactonate <=> Pyruvate + D-Glyceraldehyde 3-phosphate (R01064, EC 4.1.2.21). Catalysed by 2-dehydro-3-deoxyphosphogalactonate aldolase: dgoA (RHODOSMS8_01707).
Thiamin monophosphate <=> Thiamine. Thiamin monophosphate + H2O <=> Thiamine + Orthophosphate (R02135, EC 3.1.3.1, 3.1.3.100). Catalysed by alkaline phosphatase: phoA; ribosome biogenesis GTPase / thiamine phosphate phosphatase: rsgA (RHODOSMS8_00774).
17alpha-Hydroxyprogesterone <=> 5alpha-Pregnan-17alpha-ol-3,20-dione. 5alpha-Pregnan-17alpha-ol-3,20-dione + NADP+ <=> 17alpha-Hydroxyprogesterone + NADPH + H+ (R13215, EC 1.3.1.22). Catalysed by 3-oxo-5-alpha-steroid 4-dehydrogenase 1: RHODOSMS8_02182.
2-trans,6-trans-Farnesal <=> Farnesoic acid. 2-trans,6-trans-Farnesal + NAD+ + H2O <=> Farnesoic acid + NADH + H+ (R08146, EC 1.2.1.3). Catalysed by aldehyde dehydrogenase (NAD+): ald (RHODOSMS8_02392).
(Gal)1 (GlcNAc)2 (S)1 <=> (Gal)1 (GlcNAc)1 (S)1. G13074 + H2O <=> G01391 + N-Acetyl-D-glucosamine (R07809, EC 3.2.1.52). Catalysed by hexosaminidase: exo_I (RHODOSMS8_02263).
(Gal)1 (GlcNAc)2 (S)2 <=> (Gal)1 (GlcNAc)1 (S)1. G13073 + H2O <=> G01391 + N-Acetyl-D-glucosamine 6-sulfate (R07810, EC 3.2.1.52). Catalysed by hexosaminidase: exo_I.
7,8-Dihydroneopterin 3'-triphosphate <=> 6-Pyruvoyltetrahydropterin. 7,8-Dihydroneopterin 3'-triphosphate <=> 6-Pyruvoyltetrahydropterin + Triphosphate (R04286, EC 4.2.3.12). Catalysed by 6-pyruvoyltetrahydropterin/6-carboxytetrahydropterin synthase: queD.
Ammonia <=> L-Glutamine. ATP + L-Glutamate + Ammonia <=> ADP + Orthophosphate + L-Glutamine (R00253, EC 6.3.1.2). Catalysed by glutamine synthetase: puuA (RHODOSMS8_00547), glnA (RHODOSMS8_00818), ipuC (RHODOSMS8_01365), puuA (RHODOSMS8_03076).
(2R)-O-Phospho-3-sulfolactate <=> (2R)-3-Sulfolactate. (2R)-O-Phospho-3-sulfolactate + H2O <=> (2R)-3-Sulfolactate + Orthophosphate (R05789, EC 3.1.3.71). Catalysed by 2-phosphosulfolactate phosphatase: comB (RHODOSMS8_00408).
(2R)-3-Sulfolactate <=> 3-Sulfopyruvate. (2R)-3-Sulfolactate + NAD+ <=> 3-Sulfopyruvate + NADH + H+ (R07136, EC 1.1.1.37). Catalysed by malate dehydrogenase: mdh.
L-Tyrosine <=> 3-(4-Hydroxyphenyl)pyruvate. L-Tyrosine + 2-Oxoglutarate <=> 3-(4-Hydroxyphenyl)pyruvate + L-Glutamate (R00734, EC 2.6.1.1, 2.6.1.9). Catalysed by aspartate aminotransferase: RHODOSMS8_01991; histidinol-phosphate aminotransferase: hisC.
3-Oxopropanoate <=> Acetyl-CoA. 3-Oxopropanoate + CoA + NAD+ <=> Acetyl-CoA + CO2 + NADH + H+ (R00705, EC 1.2.1.18, 1.2.1.27). Catalysed by malonate-semialdehyde dehydrogenase (acetylating) / methylmalonate-semialdehyde dehydrogenase: bauC (RHODOSMS8_02848).
3-Oxopropanoate <=> Acetyl-CoA. 3-Oxopropanoate + CoA + NADP+ <=> Acetyl-CoA + CO2 + NADPH + H+ (R00706, EC 1.2.1.18). Catalysed by malonate-semialdehyde dehydrogenase (acetylating) / methylmalonate-semialdehyde dehydrogenase: bauC.
(GalNAc)2 (GlcA)1 (S)2 <=> (GalNAc)2 (GlcA)1 (S)1. G12336 + H2O <=> G13043 + Sulfate (R07823, EC 3.1.6.12). Catalysed by arylsulfatase B: atsA (RHODOSMS8_00747).
1-Dephospho-KDO2-lipid A <=> 1-PEtN-KDO2-lipid A. Phosphatidylethanolamine + 1-Dephospho-KDO2-lipid A <=> Diacylglycerol + 1-PEtN-KDO2-lipid A (R12202, EC 2.7.8.43). Catalysed by lipid A ethanolaminephosphotransferase: eptA (RHODOSMS8_01808).
3-Aminopropanal <=> beta-Alanine. 3-Aminopropanal + NAD+ + H2O <=> beta-Alanine + NADH + H+ (R00904, EC 1.2.1.3). Catalysed by aldehyde dehydrogenase (NAD+): ald.
8-Amino-7-(carboxyamino)nonanoate <=> Dethiobiotin. 8-Amino-7-(carboxyamino)nonanoate + ATP <=> Dethiobiotin + ADP + Orthophosphate (R12934, EC 6.3.3.3). Catalysed by dethiobiotin synthetase: bioD1.
L-Histidine <=> Hercynine. L-Histidine + 3 S-Adenosyl-L-methionine + H+ <=> Hercynine + 3 S-Adenosyl-L-homocysteine (R01169, EC 2.1.1.44). Catalysed by L-histidine Nalpha-methyltransferase: egtD (RHODOSMS8_03037).
GDP-mannose <=> GDP-4-dehydro-6-deoxy-D-mannose. GDP-mannose <=> GDP-4-dehydro-6-deoxy-D-mannose + H2O (R00888, EC 4.2.1.47). Catalysed by GDPmannose 4,6-dehydratase: gmd (RHODOSMS8_03428).
Testosterone <=> Dihydrotestosterone. Dihydrotestosterone + NADP+ <=> Testosterone + NADPH + H+ (R02497, EC 1.3.1.22). Catalysed by 3-oxo-5-alpha-steroid 4-dehydrogenase 1: RHODOSMS8_02182.
Agmatine <=> Putrescine. Agmatine + H2O <=> Putrescine + Urea (R01157, EC 3.5.3.11). Catalysed by agmatinase: speB (RHODOSMS8_02601).
N4-Acetylaminobutanal <=> 4-Acetamidobutanoate. N4-Acetylaminobutanal + NAD+ + H2O <=> 4-Acetamidobutanoate + NADH + H+ (R05050, EC 1.2.1.3). Catalysed by aldehyde dehydrogenase (NAD+): ald.
gamma-L-Glutamylputrescine <=> gamma-Glutamyl-gamma-aminobutyraldehyde. gamma-L-Glutamylputrescine + H2O + Oxygen <=> gamma-Glutamyl-gamma-aminobutyraldehyde + Ammonia + Hydrogen peroxide (R07415, EC 1.4.3.-). Catalysed by gamma-glutamylputrescine oxidase: puuB (RHODOSMS8_01550).
sn-Glycerol 3-phosphate <=> 1-Acyl-sn-glycerol 3-phosphate. sn-Glycerol 3-phosphate + Acyl-CoA <=> 1-Acyl-sn-glycerol 3-phosphate + CoA (R00851, EC 2.3.1.15). Catalysed by glycerol-3-phosphate O-acyltransferase: plsB (RHODOSMS8_03476).
1-Acyl-sn-glycerol 3-phosphate <=> Phosphatidate. Phosphatidate + CoA <=> 1-Acyl-sn-glycerol 3-phosphate + Acyl-CoA (R02241, EC 2.3.1.51). Catalysed by 1-acyl-sn-glycerol-3-phosphate acyltransferase: RHODOSMS8_02682; TAG lipase / steryl ester hydrolase / phospholipase A2 / LPA acyltransferase: RHODOSMS8_03473.
2,5-Dioxopentanoate <=> 2-Oxoglutarate. 2,5-Dioxopentanoate + NADP+ + H2O <=> 2-Oxoglutarate + NADPH + H+ (R00264, EC 1.2.1.3). Catalysed by aldehyde dehydrogenase (NAD+): ald.
(S)-1-Pyrroline-5-carboxylate <=> L-Proline. L-Proline + NAD+ <=> (S)-1-Pyrroline-5-carboxylate + NADH + H+ (R01248, EC 1.5.1.2). Catalysed by pyrroline-5-carboxylate reductase: proC.
4-Amino-5-hydroxymethyl-2-methylpyrimidine <=> 4-Amino-2-methyl-5-(phosphooxymethyl)pyrimidine. ATP + 4-Amino-5-hydroxymethyl-2-methylpyrimidine <=> ADP + 4-Amino-2-methyl-5-(phosphooxymethyl)pyrimidine (R03471, EC 2.7.1.49). Catalysed by hydroxymethylpyrimidine/phosphomethylpyrimidine kinase: thiD.
Prephenate <=> 3-(4-Hydroxyphenyl)pyruvate. Prephenate + NAD+ <=> 3-(4-Hydroxyphenyl)pyruvate + CO2 + NADH + H+ (R01728, EC 1.3.1.12). Catalysed by cyclohexadieny/prephenate dehydrogenase: tyrA (RHODOSMS8_02687).
L-Arogenate <=> L-Tyrosine. L-Arogenate + NAD+ <=> L-Tyrosine + CO2 + NADH + H+ (R00732, EC 1.3.1.43). Catalysed by cyclohexadieny/prephenate dehydrogenase: tyrA.
L-Arogenate <=> L-Phenylalanine. L-Arogenate <=> L-Phenylalanine + H2O + CO2 (R00691, EC 4.2.1.51). Catalysed by prephenate dehydratase: pheA.
6-Dehydro-D-glucose <=> D-Glucose. D-Glucose + NADP+ <=> 6-Dehydro-D-glucose + NADPH + H+ (R12997, EC 1.1.1.432). Catalysed by 6-dehydroglucose reductase: ydhF (RHODOSMS8_03781).
N,N'-Diacetyllegionaminate <=> CMP-N,N'-diacetyllegionaminate. CTP + N,N'-Diacetyllegionaminate <=> CMP-N,N'-diacetyllegionaminate + Diphosphate (R10182, EC 2.7.7.82). Catalysed by CMP-N,N'-diacetyllegionaminic acid synthase: legF (RHODOSMS8_01664).
L-Ornithine <=> Putrescine. L-Ornithine <=> Putrescine + CO2 (R00670, EC 4.1.1.17). Catalysed by ornithine decarboxylase: ldc (RHODOSMS8_01241).
Choline <=> Betaine aldehyde. Choline + Acceptor <=> Betaine aldehyde + Reduced acceptor (R01025, EC 1.1.99.1). Catalysed by choline dehydrogenase: betA (RHODOSMS8_00066).
D-Glucose 1-phosphate <=> D-Glucose 6-phosphate (R08639, EC 5.4.2.2). Catalysed by phosphomannomutase / phosphoglucomutase: algC.
Hexadecanoic acid <=> Palmitoyl-CoA. ATP + Hexadecanoic acid + CoA <=> AMP + Palmitoyl-CoA + Diphosphate (R01280, EC 6.2.1.3). Catalysed by long-chain-fatty-acid---CoA ligase: RHODOSMS8_03706.
Ubiquinone + NADH + H+ => Ubiquinol + NAD+. Ubiquinone + NADH + H+ + 4 H+ <=> Ubiquinol + NAD+ + 4 H+ (R11945, EC 7.1.1.2). Catalysed by NADH-quinone oxidoreductase subunit A: ndhC (RHODOSMS8_00850); NADH-quinone oxidoreductase subunit B: nuoB (RHODOSMS8_00851); NADH-quinone oxidoreductase subunit C: nqo5 (RHODOSMS8_00852); NADH-quinone oxidoreductase subunit D: nuoD (RHODOSMS8_00853); NADH-quinone oxidoreductase subunit E: nqo2 (RHODOSMS8_00854); NADH-quinone oxidoreductase subunit F: nqo1 (RHODOSMS8_00855); NADH-quinone oxidoreductase subunit G: nqo3 (RHODOSMS8_00856); NADH-quinone oxidoreductase subunit H: nuoH (RHODOSMS8_00857); NADH-quinone oxidoreductase subunit I: nuoI (RHODOSMS8_00858); NADH-quinone oxidoreductase subunit J: nuoJ (RHODOSMS8_00859); NADH-quinone oxidoreductase subunit K: nuoK (RHODOSMS8_00860); NADH-quinone oxidoreductase subunit L: nuoL (RHODOSMS8_00861); NADH-quinone oxidoreductase subunit M: nuoM (RHODOSMS8_00862); NADH-quinone oxidoreductase subunit N: nuoN (RHODOSMS8_00863).
D-Ribose 5-phosphate <=> 5-Phospho-alpha-D-ribose 1-diphosphate. ATP + D-Ribose 5-phosphate <=> AMP + 5-Phospho-alpha-D-ribose 1-diphosphate (R01049, EC 2.7.6.1). Catalysed by ribose-phosphate pyrophosphokinase: prs (RHODOSMS8_02045).
2-Oxoadipate <=> Glutaryl-CoA. 2-Oxoadipate + CoA + NAD+ <=> Glutaryl-CoA + CO2 + NADH + H+ (R01933, EC 1.2.1.-). Catalysed by dihydrolipoyl dehydrogenase: lpdC, lpd3; 2-oxoglutarate dehydrogenase E2 component (dihydrolipoamide succinyltransferase): sucB.
Malonyl-[acyl-carrier protein] + Hexadecanoyl-[acp] <=> 3-Oxostearoyl-[acp]. Hexadecanoyl-[acp] + Malonyl-[acyl-carrier protein] <=> 3-Oxostearoyl-[acp] + Acyl-carrier protein + CO2 (R07762, EC 2.3.1.41). Catalysed by 3-oxoacyl-[acyl-carrier-protein] synthase I: fabB.
3-Oxostearoyl-[acp] <=> (3R)-3-Hydroxyoctadecanoyl-[acyl-carrier protein]. 3-Oxostearoyl-[acp] + NADPH + H+ <=> (3R)-3-Hydroxyoctadecanoyl-[acyl-carrier protein] + NADP+ (R07763, EC 1.1.1.100). Catalysed by 3-oxoacyl-[acyl-carrier protein] reductase: fabG, fabG2, bacG.
(3R)-3-Hydroxyoctadecanoyl-[acyl-carrier protein] <=> (2E)-Octadecenoyl-[acp]. (3R)-3-Hydroxyoctadecanoyl-[acyl-carrier protein] <=> (2E)-Octadecenoyl-[acp] + H2O (R07764, EC 2.3.1.-, 4.2.1.-). Catalysed by 3-hydroxyacyl-[acyl-carrier-protein] dehydratase: fabZ.
(2E)-Octadecenoyl-[acp] <=> Octadecanoyl-[acyl-carrier protein]. (2E)-Octadecenoyl-[acp] + NADH + H+ <=> Octadecanoyl-[acyl-carrier protein] + NAD+ (R07765, EC 1.3.1.9). Catalysed by enoyl-[acyl-carrier protein] reductase II: RHODOSMS8_00098.
Retinol <=> Retinal. Retinol + NAD+ <=> Retinal + NADH + H+ (R02124, EC 1.1.1.1). Catalysed by S-(hydroxymethyl)glutathione dehydrogenase / alcohol dehydrogenase: RHODOSMS8_01104, flhA (RHODOSMS8_01856); alcohol dehydrogenase, propanol-preferring: adhT (RHODOSMS8_00690).
CoA <=> Acyl-carrier protein. CoA + Apo-[acyl-carrier protein] <=> Adenosine 3',5'-bisphosphate + Acyl-carrier protein (R01625, EC 2.7.8.7). Catalysed by holo-[acyl-carrier protein] synthase: acpS (RHODOSMS8_01270).
Pantetheine 4'-phosphate <=> Dephospho-CoA. Dephospho-CoA + H2O <=> Pantetheine 4'-phosphate + AMP (R03036, EC 3.6.1.9). Catalysed by nucleoside triphosphate diphosphatase: mazG (RHODOSMS8_00950).
Acetoacetyl-CoA <=> Acetoacetate. ATP + Acetoacetate + CoA <=> AMP + Diphosphate + Acetoacetyl-CoA (R01357, EC 6.2.1.16). Catalysed by acetoacetyl-CoA synthetase: acsA (RHODOSMS8_00348).
Acetoacetyl-CoA <=> (S)-3-Hydroxybutanoyl-CoA. (S)-3-Hydroxybutanoyl-CoA + NADP+ <=> Acetoacetyl-CoA + NADPH + H+ (R01976, EC 1.1.1.157). Catalysed by 3-hydroxybutyryl-CoA dehydrogenase: mmgB.
3-Oxopropanoate <=> beta-Alanine. L-Alanine + 3-Oxopropanoate <=> Pyruvate + beta-Alanine (R00907, EC 2.6.1.18). Catalysed by beta-alanine--pyruvate transaminase: bauA (RHODOSMS8_00143).
2-Chloro-3-oxoadipate <=> 2,5-Dichloro-4-oxohex-2-enedioate. 2,5-Dichloro-4-oxohex-2-enedioate + 2 NADH + 2 H+ <=> 2-Chloro-3-oxoadipate + Hydrochloric acid + 2 NAD+ (R06848, EC 1.3.1.32). Catalysed by maleylacetate reductase: tfdF (RHODOSMS8_02733).
L-Glutamate <=> L-Glutamine. L-Glutamine + H2O <=> L-Glutamate + Ammonia (R00256, EC 3.5.1.2, 6.3.5.5). Catalysed by carbamoyl-phosphate synthase large subunit: carB; carbamoyl-phosphate synthase small subunit: carA; phosphoribosylformylglycinamidine synthase subunit PurQ / glutaminase: purQ.
L-Glutamate <=> D-Glutamate (R00260, EC 5.1.1.3). Catalysed by glutamate racemase: racE (RHODOSMS8_03582).
2-Oxoglutarate <=> L-Glutamate. 2 L-Glutamate + NADP+ <=> L-Glutamine + 2-Oxoglutarate + NADPH + H+ (R00114, EC 1.4.1.13). Catalysed by glutamate synthase (NADPH) large chain: gltB; glutamate synthase (NADPH) small chain: gltD.
(4R)-4-Hydroxy-2-oxoglutarate <=> L-erythro-4-Hydroxyglutamate. L-erythro-4-Hydroxyglutamate + 2-Oxoglutarate <=> (4R)-4-Hydroxy-2-oxoglutarate + L-Glutamate (R05052, EC 2.6.1.1). Catalysed by aspartate aminotransferase: RHODOSMS8_01991.
(4R)-4-Hydroxy-2-oxoglutarate <=> L-erythro-4-Hydroxyglutamate. D-Aspartate + (4R)-4-Hydroxy-2-oxoglutarate <=> Oxaloacetate + L-erythro-4-Hydroxyglutamate (R05053, EC 2.6.1.21). Catalysed by D-alanine transaminase: dat (RHODOSMS8_00946).
Glycine <=> L-Threonine. L-Threonine <=> Glycine + Acetaldehyde (R00751, EC 4.1.2.48). Catalysed by threonine aldolase: ltaE (RHODOSMS8_02398).
Pyruvate <=> (S)-Lactate. (S)-Lactate + 2 Ferricytochrome c <=> Pyruvate + 2 Ferrocytochrome c + 2 H+ (R00196, EC 1.1.2.3). Catalysed by L-lactate dehydrogenase (cytochrome): lldD (RHODOSMS8_00568).
Acetate <=> Acetyl adenylate. ATP + Acetate <=> Diphosphate + Acetyl adenylate (R00316, EC 6.2.1.1). Catalysed by acetyl-CoA synthetase: acsA.
Acetyl adenylate <=> Acetyl-CoA. Acetyl adenylate + CoA <=> AMP + Acetyl-CoA (R00236, EC 6.2.1.1). Catalysed by acetyl-CoA synthetase: acsA.
Acetaldehyde <=> Acetate. Acetaldehyde + NAD+ + H2O <=> Acetate + NADH + H+ (R00710, EC 1.2.1.3). Catalysed by aldehyde dehydrogenase (NAD+): ald.
alpha-D-Ribose 1,2-cyclic phosphate 5-phosphate <=> D-Ribose 1,5-bisphosphate. alpha-D-Ribose 1,2-cyclic phosphate 5-phosphate + H2O <=> D-Ribose 1,5-bisphosphate (R10205, EC 3.1.4.55). Catalysed by phosphoribosyl 1,2-cyclic phosphate phosphodiesterase: RHODOSMS8_00985.
Pyruvate <=> (R)-Lactate. (R)-Lactate + 2 Ferricytochrome c <=> Pyruvate + 2 Ferrocytochrome c + 2 H+ (R00197, EC 1.1.2.4). Catalysed by D-lactate dehydrogenase (cytochrome): RHODOSMS8_01878.
Pyruvate <=> Acetyl phosphate. Pyruvate + Orthophosphate + Oxygen <=> Acetyl phosphate + Hydrogen peroxide + CO2 (R00207, EC 1.2.3.3). Catalysed by pyruvate oxidase: ydaP (RHODOSMS8_03471).
Pyruvate <=> Acetyl-CoA. Pyruvate + CoA + NAD+ <=> Acetyl-CoA + CO2 + NADH + H+ (R00209, EC 1.2.1.104). Catalysed by pyruvate dehydrogenase E1 component subunit alpha: acoA (RHODOSMS8_00928); pyruvate dehydrogenase E1 component subunit beta: bfmBAB (RHODOSMS8_00929); dihydrolipoyl dehydrogenase: lpdC, lpd3; pyruvate dehydrogenase E2 component (dihydrolipoyllysine-residue acetyltransferase): pdhC (RHODOSMS8_00930).
Pyruvate <=> L-Cysteine. L-Cysteine + H2O <=> Hydrogen sulfide + Pyruvate + Ammonia (R00782, EC 4.4.1.13). Catalysed by cysteine-S-conjugate beta-lyase: metC.
L-Cystine <=> Thiocysteine. L-Cystine + H2O <=> Pyruvate + Ammonia + Thiocysteine (R02408, EC 4.4.1.13). Catalysed by cysteine-S-conjugate beta-lyase: metC.
L-Cysteate <=> 3-Sulfopyruvate. L-Cysteate + 2-Oxoglutarate <=> 3-Sulfopyruvate + L-Glutamate (R02433, EC 2.6.1.1). Catalysed by aspartate aminotransferase: RHODOSMS8_01991.
L-Cysteate <=> Pyruvate. L-Cysteate + H2O <=> Pyruvate + HSO3- + Ammonia (R07634, EC 4.4.1.25). Catalysed by L-cysteate sulfo-lyase: cuyA (RHODOSMS8_00523).
Pyruvate <=> D-Alanine. D-Alanine + 2-Oxoglutarate <=> Pyruvate + D-Glutamate (R01148, EC 2.6.1.21). Catalysed by D-alanine transaminase: dat.
D-Alanine <=> D-Alanyl-D-alanine. ATP + 2 D-Alanine <=> ADP + Orthophosphate + D-Alanyl-D-alanine (R01150, EC 6.3.2.4). Catalysed by D-alanine-D-alanine ligase: ddlB (RHODOSMS8_01893).
Pyruvate <=> D-Alanine. D-Amino acid + Pyruvate <=> 2-Oxo acid + D-Alanine (R01344, EC 2.6.1.21). Catalysed by D-alanine transaminase: dat.
Pyruvate <=> Mercaptopyruvate. Mercaptopyruvate + Thioredoxin <=> Hydrogen sulfide + Pyruvate + Thioredoxin disulfide (R03105, EC 2.8.1.2). Catalysed by thiosulfate/3-mercaptopyruvate sulfurtransferase: sseA (RHODOSMS8_00585), sseA (RHODOSMS8_01131).
3-Sulfinylpyruvate <=> 3-Sulfino-L-alanine. 3-Sulfino-L-alanine + 2-Oxoglutarate <=> 3-Sulfinylpyruvate + L-Glutamate (R02619, EC 2.6.1.1). Catalysed by aspartate aminotransferase: RHODOSMS8_01991.
L-Cysteine + [Enzyme]-cysteine <=> [Enzyme]-S-sulfanylcysteine. [Enzyme]-cysteine + L-Cysteine <=> [Enzyme]-S-sulfanylcysteine + L-Alanine (R07460, EC 2.8.1.7). Catalysed by cysteine desulfurase: nifS (RHODOSMS8_00780).
Mercaptopyruvate <=> L-Cysteine. L-Cysteine + 2-Oxoglutarate <=> Mercaptopyruvate + Glutamate (R00896, EC 2.6.1.1). Catalysed by aspartate aminotransferase: RHODOSMS8_01991.
Phosphoenolpyruvate <=> Pyruvate. Nucleoside triphosphate + Pyruvate <=> NDP + Phosphoenolpyruvate (R02320, EC 2.7.1.40). Catalysed by pyruvate kinase: ttuE.
Oxaloacetate <=> L-Aspartate. L-Aspartate + H2O + Oxygen <=> Oxaloacetate + Ammonia + Hydrogen peroxide (R00357, EC 1.4.3.16). Catalysed by L-aspartate oxidase: nadB.
Glycine + Glyoxylate <=> D-erythro-3-Hydroxyaspartate. D-erythro-3-Hydroxyaspartate <=> Glycine + Glyoxylate (R09718, EC 4.1.3.41). Catalysed by 3-hydroxy-D-aspartate aldolase: RHODOSMS8_00137.
2-Oxoglutarate <=> Succinyl-CoA. 2-Oxoglutarate + CoA + NAD+ <=> Succinyl-CoA + CO2 + NADH + H+ (R08549, EC 1.2.1.105). Catalysed by 2-oxoglutarate dehydrogenase E1 component: sucA; dihydrolipoyl dehydrogenase: lpdC, lpd3; 2-oxoglutarate dehydrogenase E2 component (dihydrolipoamide succinyltransferase): sucB.
D-Glutamate <=> D-Glutamine. D-Glutamine + H2O <=> D-Glutamate + Ammonia (R01579, EC 3.5.1.2). Catalysed by phosphoribosylformylglycinamidine synthase subunit PurQ / glutaminase: purQ.
2-Methylpropanoyl-CoA <=> 2-Methylprop-2-enoyl-CoA. 2-Methylpropanoyl-CoA + Acceptor <=> 2-Methylprop-2-enoyl-CoA + Reduced acceptor (R02661, EC 1.3.8.7). Catalysed by acyl-CoA dehydrogenase: carC, RHODOSMS8_00759, RHODOSMS8_01495, mmgC, acrC.
